Model Exported from COBRA Toolbox (hongzhonglu/yeast_GEM_multi_omics_analysis): Amino sugar and nucleotide sugar metabolism
Organism: Saccharomyces cerevisiae S288C
5 reactions and 8 genes.

1. chitin synthase
   UDP-N-acetyl-alpha-D-glucosamine => chitin + H+ + UDP  (cytoplasm)
   Genes: CHS3 [YBR023C] or CHS2 [YBR038W] or CHS1 [YNL192W]

2. [1,4-(N-Acetyl-beta-D-glucosaminyl)]n glycanohydrolase
   chitin + H2O <=> N-Acetyl-D-glucosamine  (cytoplasm)
   Genes: CTS2 [YDR371W] or CTS1 [YLR286C]
   Note: added after new annotation (PR #142)

3. glucosamine-6-phosphate deaminase
   alpha-D-glucosamine 6-phosphate + H2O => ammonium + D-fructose 6-phosphate  (cytoplasm)

4. NADH:ferricytochrome-b5 oxidoreductase
   NADH + 2 Ferricytochrome b5 <=> H+ + NAD + 2 Ferrocytochrome b5  (cytoplasm)
   Genes: CBR1 [YIL043C] or PGA3 [YML125C]
   Note: added after new annotation (PR #142)

5. NADH-cytochrome b5 reductase 1 (EC 1.6.2.2) (Microsomal cytochrome b reductase) (P35)
   NADH + 2 Ferricytochrome b5 <=> H+ + NAD + 2 Ferrocytochrome b5  (cytoplasm)
   Genes: CBR1 [YIL043C] or MCR1 [YKL150W] or PGA3 [YML125C]
   Note: added after new annotation (PR #142)